Organism: Bos taurus
Category: Metabolite Pathway / Metabolic
Propagated by homology from SMP0016151

Description
A triglyceride (TG, triacylglycerol, TAG, or triacylglyceride) is an ester derived from glycerol and three fatty acids. Triglycerides are the main constituents of body fat in humans and other animals, as well as vegetable fat. They are also present in the blood to enable the bidirectional transference of adipose fat and blood glucose from the liver, and are a major component of human skin oils. (Wikipedia) De novo biosynthesis of triglycerides is also known as the phosphatidic acid pathway, and it is mainly associated with the liver and adipose tissue. All membrane-localized enzymes are coloured dark green in the image. First, dihydroxyacetone phosphate (or glycerone phosphate) from glycolysis is used by the cytosolic enzyme glycerol-3-phosphate dehydrogenase [NAD(+)] to synthesize sn-glycerol 3-phosphate. Second, the mitochondrial outer membrane enzyme glycerol-3-phosphate acyltransferase esterifies an acyl-group to the sn-1 position of sn-glycerol 3-phosphate to form 1-acyl-sn-glycerol 3-phosphate (lysophosphatidic acid or LPA). The next three steps are localized to the endoplasmic reticulum membrane. The enzyme 1-acyl-sn-glycerol-3-phosphate acyltransferase converts LPA into phosphatidic acid (1,2-diacyl-sn-glycerol 3-phosphate) by esterifying an acyl-group to the sn-2 position of the glycerol backbone. Next, magnesium-dependent phosphatidate phosphatase catalyzes the conversion of phosphatidic acid into diacylglycerol. Last, the enzyme diacylglycerol O-acyltransferase synthesizes triacylglycerol from diacylglycerol and a fatty acyl-CoA.

Reactions among these elements
1. Dihydroxyacetone phosphate + NADH => Glycerol 3-phosphate + NAD; catalyst: Glycerol-3-phosphate dehydrogenase [NAD(+)], cytoplasmic (GPD1)
2. Eicosapentaenoyl-CoA + Glycerol 3-phosphate => Coenzyme A + LysoPA(20:5(5Z,8Z,11Z,14Z,17Z)/0:0); catalyst: Glycerol-3-phosphate acyltransferase (GNPAT)
3. LysoPA(20:5(5Z,8Z,11Z,14Z,17Z)/0:0) + Linoleoyl-CoA => Coenzyme A + PA(20:5(5Z,8Z,11Z,14Z,17Z)/18:2(9Z,12Z)); catalyst: 1-Acyl-sn-glycerol-3-phosphate acyltransferase
4. PA(20:5(5Z,8Z,11Z,14Z,17Z)/18:2(9Z,12Z)) + Water => DG(20:5(5Z,8Z,11Z,14Z,17Z)/18:2(9Z,12Z)/0:0) + Phosphate; catalyst: Phosphatidate phosphatase
5. DG(20:5(5Z,8Z,11Z,14Z,17Z)/18:2(9Z,12Z)/0:0) + Docosahexaenoyl-CoA => TG(20:5(5Z,8Z,11Z,14Z,17Z)/18:2(9Z,12Z)/22:6(4Z,7Z,10Z,13Z,16Z,19Z))[iso6] + Coenzyme A; catalyst: Diacylglycerol O-acyltransferase

Proteins
Glycerol-3-phosphate dehydrogenase [NAD(+)], cytoplasmic (GPD1, Q5EA88)

Metabolites
Coenzyme A; DG(20:5(5Z,8Z,11Z,14Z,17Z)/18:2(9Z,12Z)/0:0); Dihydroxyacetone phosphate; Docosahexaenoyl-CoA; Eicosapentaenoyl-CoA; Glycerol 3-phosphate; Hydrogen Ion; Linoleoyl-CoA; LysoPA(20:5(5Z,8Z,11Z,14Z,17Z)/0:0); NAD; NADH; PA(20:5(5Z,8Z,11Z,14Z,17Z)/18:2(9Z,12Z)); Phosphate; TG(20:5(5Z,8Z,11Z,14Z,17Z)/18:2(9Z,12Z)/22:6(4Z,7Z,10Z,13Z,16Z,19Z))[iso6]; Water

References
PMID 16305752, PMID 16276094, PMID 11860120, PMID 19393038, PMID 11827942, PMID 12077321

Pathway: De Novo Triacylglycerol Biosynthesis TG(20:5(5Z,8Z,11Z,14Z,17Z)/18:2(9Z,12Z)/22:6(4Z,7Z,10Z,13Z,16Z,19Z)) (SMP0151039)